Pathway: Carbon metabolism - Beggiatoa leptomitoformis
KEGG pathway blep01200
Organism: Beggiatoa leptomitoformis (Prokaryotes > Bacteria > other Gammaproteobacteria > Beggiatoa)
Projected from a reference pathway through KEGG orthologs, so not all of it need apply to this organism.
Class: Pathway map

Carbon metabolism is the most basic aspect of life. This map presents an overall view of central carbon metabolism, where the number of carbons is shown for each compound denoted by a circle, excluding a cofactor (CoA, CoM, THF, or THMPT) that is replaced by an asterisk. The map contains carbon utilization pathways of glycolysis (map00010), pentose phosphate pathway (map00030), and citrate cycle (map00020), and six known carbon fixation pathways (map00710 and map00720) as well as some pathways of methane metabolism (map00680). The six carbon fixation pathways are: (1) reductive pentose phosphate cycle (Calvin cycle) in plants and cyanobacteria that perform oxygenic photosynthesis, (2) reductive citrate cycle in photosynthetic green sulfur bacteria and some chemolithoautotrophs, (3) 3-hydroxypropionate bi-cycle in photosynthetic green nonsulfur bacteria, two variants of 4-hydroxybutyrate pathways in Crenarchaeota called (4) hydroxypropionate-hydroxybutyrate cycle and (5) dicarboxylate-hydroxybutyrate cycle, and (6) reductive acetyl-CoA pathway in methanogenic bacteria.

## Glycolysis (Embden-Meyerhof pathway), glucose => pyruvate (module M00001, complete in this genome)
(1) alpha-D-Glucose => alpha-D-Glucose 6-phosphate. ATP + alpha-D-Glucose <=> ADP + alpha-D-Glucose 6-phosphate (R01786, EC 2.7.1.2). Catalysed by glucokinase: AL038_03135, glk (AL038_08080).
(2) alpha-D-Glucose 6-phosphate <=> D-Fructose 6-phosphate (R13199, EC 5.3.1.9). Catalysed by glucose-6-phosphate isomerase: AL038_08870.
(3) D-Fructose 6-phosphate => D-Fructose 1,6-bisphosphate. ATP + D-Fructose 6-phosphate <=> ADP + D-Fructose 1,6-bisphosphate (R00756, EC 2.7.1.11). Catalysed by ATP-dependent phosphofructokinase / diphosphate-dependent phosphofructokinase: AL038_13745.
(4) D-Fructose 1,6-bisphosphate <=> Glycerone phosphate + D-Glyceraldehyde 3-phosphate (R01068, EC 4.1.2.13). Catalysed by fructose-bisphosphate aldolase, class II: AL038_01475; fructose-bisphosphate aldolase, class I: AL038_16205.
(5) Glycerone phosphate <=> D-Glyceraldehyde 3-phosphate. D-Glyceraldehyde 3-phosphate <=> Glycerone phosphate (R01015, EC 5.3.1.1). Catalysed by triosephosphate isomerase (TIM): AL038_02815.
(6) D-Glyceraldehyde 3-phosphate <=> 3-Phospho-D-glyceroyl phosphate. D-Glyceraldehyde 3-phosphate + Orthophosphate + NAD+ <=> 3-Phospho-D-glyceroyl phosphate + NADH + H+ (R01061, EC 1.2.1.12). Catalysed by glyceraldehyde 3-phosphate dehydrogenase (phosphorylating): gap (AL038_02140).
(7) 3-Phospho-D-glyceroyl phosphate <=> 3-Phospho-D-glycerate. ATP + 3-Phospho-D-glycerate <=> ADP + 3-Phospho-D-glyceroyl phosphate (R01512, EC 2.7.2.3). Catalysed by phosphoglycerate kinase: pgk (AL038_07965).
(8) 3-Phospho-D-glycerate <=> 2-Phospho-D-glycerate. 2-Phospho-D-glycerate <=> 3-Phospho-D-glycerate (R01518, EC 5.4.2.11). Catalysed by 2,3-bisphosphoglycerate-dependent phosphoglycerate mutase: gpmA (AL038_08255); 2,3-bisphosphoglycerate-dependent phosphoglycerate mutase: AL038_06040.
(9) 2-Phospho-D-glycerate <=> Phosphoenolpyruvate. 2-Phospho-D-glycerate <=> Phosphoenolpyruvate + H2O (R00658, EC 4.2.1.11). Catalysed by enolase 1/2/3: AL038_04840.
(10) Phosphoenolpyruvate => Pyruvate. ATP + Pyruvate <=> ADP + Phosphoenolpyruvate (R00200, EC 2.7.1.40). Catalysed by pyruvate kinase: pyk (AL038_01470).

## Citrate cycle (TCA cycle, Krebs cycle) (module M00009, complete in this genome)
(1) Acetyl-CoA + Oxaloacetate <=> Citrate. Citrate + CoA <=> Acetyl-CoA + H2O + Oxaloacetate (R00351, EC 2.3.3.1, 2.3.3.5). Catalysed by citrate synthase: AL038_13740; 2-methylcitrate synthase: prpC (AL038_18035).
(2) Citrate => Isocitrate. Citrate <=> cis-Aconitate + H2O (R01325, EC 4.2.1.3). Catalysed by aconitate hydratase 2 / 2-methylisocitrate dehydratase: acnB (AL038_04950). Then: Isocitrate <=> cis-Aconitate + H2O (R01900, EC 4.2.1.3). Catalysed by aconitate hydratase 2 / 2-methylisocitrate dehydratase: acnB. Alternatively: Citrate <=> Isocitrate (R01324, EC 4.2.1.3). Catalysed by aconitate hydratase 2 / 2-methylisocitrate dehydratase: acnB.
(3) Isocitrate => 2-Oxoglutarate. Isocitrate + NADP+ <=> Oxalosuccinate + NADPH + H+ (R01899, EC 1.1.1.42). Catalysed by isocitrate dehydrogenase: icd (AL038_06875). Then: Oxalosuccinate <=> 2-Oxoglutarate + CO2 (R00268, EC 1.1.1.42). Catalysed by isocitrate dehydrogenase: icd. Alternatively: Isocitrate + NADP+ <=> 2-Oxoglutarate + CO2 + NADPH + H+ (R00267, EC 1.1.1.42). Catalysed by isocitrate dehydrogenase: icd.
(4) 2-Oxoglutarate + Enzyme N6-(lipoyl)lysine => [Dihydrolipoyllysine-residue succinyltransferase] S-succinyldihydrolipoyllysine. 2-Oxoglutarate + Thiamin diphosphate <=> 3-Carboxy-1-hydroxypropyl-ThPP + CO2 (R00621, EC 1.2.4.2). Catalysed by 2-oxoglutarate dehydrogenase E1 component: AL038_03320. Then: 3-Carboxy-1-hydroxypropyl-ThPP + Enzyme N6-(lipoyl)lysine <=> [Dihydrolipoyllysine-residue succinyltransferase] S-succinyldihydrolipoyllysine + Thiamin diphosphate (R03316, EC 1.2.4.2). Catalysed by 2-oxoglutarate dehydrogenase E1 component: AL038_03320. Alternatively: 2-Oxoglutarate + Enzyme N6-(lipoyl)lysine <=> [Dihydrolipoyllysine-residue succinyltransferase] S-succinyldihydrolipoyllysine + CO2 (R01700, EC 1.2.4.2). Catalysed by 2-oxoglutarate dehydrogenase E1 component: AL038_03320.
(5) [Dihydrolipoyllysine-residue succinyltransferase] S-succinyldihydrolipoyllysine => Succinyl-CoA + Enzyme N6-(dihydrolipoyl)lysine. Succinyl-CoA + Enzyme N6-(dihydrolipoyl)lysine <=> CoA + [Dihydrolipoyllysine-residue succinyltransferase] S-succinyldihydrolipoyllysine (R02570, EC 2.3.1.61). Catalysed by 2-oxoglutarate dehydrogenase E2 component (dihydrolipoamide succinyltransferase): odhB (AL038_03315).
(6) Enzyme N6-(dihydrolipoyl)lysine => Enzyme N6-(lipoyl)lysine. Enzyme N6-(dihydrolipoyl)lysine + NAD+ <=> Enzyme N6-(lipoyl)lysine + NADH + H+ (R07618, EC 1.8.1.4). Catalysed by dihydrolipoyl dehydrogenase: lpdA (AL038_03310), lpdA (AL038_03490).
(7) Succinyl-CoA <=> Succinate. ATP + Succinate + CoA <=> ADP + Orthophosphate + Succinyl-CoA (R00405, EC 6.2.1.5). Catalysed by succinyl-CoA synthetase alpha subunit: sucD (AL038_16370); succinyl-CoA synthetase beta subunit: sucC (AL038_16365).
(8) Succinate <=> Fumarate. Quinone + Succinate <=> Hydroquinone + Fumarate (R02164, EC 1.3.5.1). Catalysed by succinate dehydrogenase flavoprotein subunit: AL038_05500; succinate dehydrogenase iron-sulfur subunit: sdhB (AL038_05495); succinate dehydrogenase cytochrome b subunit: sdhC (AL038_05510); succinate dehydrogenase membrane anchor subunit: sdhD (AL038_05505).
(9) Fumarate <=> (S)-Malate. (S)-Malate <=> Fumarate + H2O (R01082, EC 4.2.1.2). Catalysed by fumarate hydratase, class I: AL038_09700.
(10) (S)-Malate <=> Oxaloacetate. (S)-Malate + NAD+ <=> Oxaloacetate + NADH + H+ (R00342, EC 1.1.1.37). Catalysed by malate dehydrogenase: AL038_03325.

## Methylcitrate cycle (module M00982, complete in this genome)
(1) Oxaloacetate + Propanoyl-CoA <=> 2-Methylcitrate. 2-Methylcitrate + CoA <=> Propanoyl-CoA + Oxaloacetate + H2O (R00931, EC 2.3.3.5). Catalysed by 2-methylcitrate synthase: prpC.
(2) 2-Methylcitrate => 2-Methyl-trans-aconitate. 2-Methylcitrate <=> 2-Methyl-trans-aconitate + H2O (R11263, EC 4.2.1.117). Catalysed by 2-methylcitrate dehydratase (2-methyl-trans-aconitate forming): acnD (AL038_17990).
(3) 2-Methyl-trans-aconitate <=> (Z)-But-2-ene-1,2,3-tricarboxylate (R11264, EC 5.3.3.-). Catalysed by 2-methylaconitate isomerase: prpF (AL038_17995).
(4) (Z)-But-2-ene-1,2,3-tricarboxylate <=> (2S,3R)-3-Hydroxybutane-1,2,3-tricarboxylate. (2S,3R)-3-Hydroxybutane-1,2,3-tricarboxylate <=> (Z)-But-2-ene-1,2,3-tricarboxylate + H2O (R04425, EC 4.2.1.99). Catalysed by aconitate hydratase 2 / 2-methylisocitrate dehydratase: acnB.
(5) (2S,3R)-3-Hydroxybutane-1,2,3-tricarboxylate <=> Succinate. (2S,3R)-3-Hydroxybutane-1,2,3-tricarboxylate <=> Pyruvate + Succinate (R00409, EC 4.1.3.30). Catalysed by isocitrate/methylisocitrate lyase: aceA (AL038_17860); methylisocitrate lyase: prpB (AL038_18040).
(6) Succinate <=> Fumarate. Reaction R02164 (AL038_05500, sdhB, sdhC, sdhD), as in step 8 of module M00009.
(7) Fumarate <=> (S)-Malate. Reaction R01082 (AL038_09700), as in step 9 of module M00009.
(8) (S)-Malate <=> Oxaloacetate. Reaction R00342 (AL038_03325), as in step 10 of module M00009.

## Glyoxylate cycle (module M00012, complete in this genome)
(1) Acetyl-CoA + Oxaloacetate <=> Citrate. Reaction R00351 (AL038_13740, prpC), as in step 1 of module M00009.
(2) Citrate => cis-Aconitate. Reaction R01325 (acnB), as in step 2 of module M00009.
(3) cis-Aconitate => Isocitrate. Reaction R01900 (acnB), as in step 2 of module M00009.
(4) Isocitrate => Glyoxylate. Isocitrate <=> Succinate + Glyoxylate (R00479, EC 4.1.3.1). Catalysed by isocitrate/methylisocitrate lyase: aceA.
(5) Acetyl-CoA + Glyoxylate => (S)-Malate. (S)-Malate + CoA <=> Acetyl-CoA + H2O + Glyoxylate (R00472, EC 2.3.3.9). Catalysed by malate synthase: aceB (AL038_17865). Alternatively: L-Malyl-CoA <=> Acetyl-CoA + Glyoxylate (R00473, EC 4.1.3.24). Catalysed by malyl-CoA/(S)-citramalyl-CoA lyase: AL038_08990. Then: L-Malyl-CoA + H2O <=> (S)-Malate + CoA (R10612). No gene is listed for this reaction.
(6) (S)-Malate <=> Oxaloacetate. Reaction R00342 (AL038_03325), as in step 10 of module M00009.

## Glycine cleavage system (module M00621, complete in this genome)
(1) Glycine + Lipoylprotein <=> [Protein]-S8-aminomethyldihydrolipoyllysine + CO2 (R03425, EC 1.4.4.2). Catalysed by glycine cleavage system P protein (glycine dehydrogenase) subunit 1: AL038_13345; glycine cleavage system P protein (glycine dehydrogenase) subunit 2: AL038_15510.
(2) [Protein]-S8-aminomethyldihydrolipoyllysine + Tetrahydrofolate <=> Dihydrolipoylprotein + 5,10-Methylenetetrahydrofolate + Ammonia (R04125, EC 2.1.2.10). Catalysed by glycine cleavage system T protein (aminomethyltransferase): gcvT (AL038_13355).
(3) Dihydrolipoylprotein => Lipoylprotein. Dihydrolipoylprotein + NAD+ <=> Lipoylprotein + NADH + H+ (R03815, EC 1.8.1.4). Catalysed by dihydrolipoyl dehydrogenase: lpdA.
(4) From the substrate of step 2: Glycine + Tetrahydrofolate => Ammonia + 5,10-Methylenetetrahydrofolate. Glycine + Tetrahydrofolate + NAD+ <=> 5,10-Methylenetetrahydrofolate + Ammonia + CO2 + NADH + H+ (R01221, EC 1.4.1.27). Catalysed by glycine cleavage system P protein (glycine dehydrogenase) subunit 1: AL038_13345; glycine cleavage system P protein (glycine dehydrogenase) subunit 2: AL038_15510; dihydrolipoyl dehydrogenase: lpdA; glycine cleavage system T protein (aminomethyltransferase): gcvT; glycine cleavage system H protein: gcvH (AL038_13350).

## Phosphate acetyltransferase-acetate kinase pathway, acetyl-CoA => acetate (module M00579, complete in this genome)
(1) Acetyl-CoA <=> Acetyl phosphate. Acetyl-CoA + Orthophosphate <=> CoA + Acetyl phosphate (R00230, EC 2.3.1.8). Catalysed by phosphate acetyltransferase: AL038_13015.
(2) Acetyl phosphate <=> Acetate. ATP + Acetate <=> ADP + Acetyl phosphate (R00315, EC 2.7.2.1). Catalysed by acetate kinase: AL038_13020.

## CAM (Crassulacean acid metabolism), light (module M00169, complete in this genome)
(1) (S)-Malate <=> Pyruvate + CO2. (S)-Malate + NADP+ <=> Pyruvate + CO2 + NADPH + H+ (R00216, EC 1.1.1.40). Catalysed by malate dehydrogenase (oxaloacetate-decarboxylating)(NADP+): AL038_12930.
(2) Pyruvate => Phosphoenolpyruvate. ATP + Pyruvate + Orthophosphate <=> AMP + Phosphoenolpyruvate + Diphosphate (R00206, EC 2.7.9.1). Catalysed by pyruvate, orthophosphate dikinase: AL038_06690.

## Reductive pentose phosphate cycle (Calvin cycle) (module M00165, partly present)
(1) CO2 + D-Ribulose 1,5-bisphosphate => 3-Phospho-D-glycerate. D-Ribulose 1,5-bisphosphate + CO2 + H2O <=> 2 3-Phospho-D-glycerate (R00024, EC 4.1.1.39). Catalysed by ribulose-bisphosphate carboxylase large chain: AL038_00515; ribulose-bisphosphate carboxylase small chain: AL038_00520.
(2) 3-Phospho-D-glycerate <=> 3-Phospho-D-glyceroyl phosphate. Reaction R01512 (pgk), as in step 7 of module M00001.
(3) 3-Phospho-D-glyceroyl phosphate <=> D-Glyceraldehyde 3-phosphate. Reaction R01061 (gap), as in step 6 of module M00001.
(4) D-Glyceraldehyde 3-phosphate <=> Glycerone phosphate. Reaction R01015 (AL038_02815), as in step 5 of module M00001.
(5) D-Glyceraldehyde 3-phosphate + Glycerone phosphate <=> D-Fructose 1,6-bisphosphate. Reaction R01068 (AL038_01475, AL038_16205), as in step 4 of module M00001.
(6) D-Fructose 1,6-bisphosphate => D-Fructose 6-phosphate. Reaction R00762. No gene is listed for this step.
(7) D-Fructose 6-phosphate + D-Glyceraldehyde 3-phosphate <=> D-Erythrose 4-phosphate + D-Xylulose 5-phosphate (R01067, EC 2.2.1.1). Catalysed by transketolase: tkt (AL038_02155).
(8) D-Erythrose 4-phosphate + Glycerone phosphate => Sedoheptulose 1,7-bisphosphate. Sedoheptulose 1,7-bisphosphate <=> Glycerone phosphate + D-Erythrose 4-phosphate (R01829, EC 4.1.2.13). Catalysed by fructose-bisphosphate aldolase, class II: AL038_01475; fructose-bisphosphate aldolase, class I: AL038_16205.
(9) From the product of step 7: D-Erythrose 4-phosphate + D-Fructose 6-phosphate <=> Sedoheptulose 7-phosphate + D-Glyceraldehyde 3-phosphate. Reaction R08575. No gene is listed for this step.
(10) From the product of step 8: Sedoheptulose 1,7-bisphosphate => Sedoheptulose 7-phosphate. Reaction R01845. No gene is listed for this step.
(11) Sedoheptulose 7-phosphate + D-Glyceraldehyde 3-phosphate <=> D-Ribose 5-phosphate + D-Xylulose 5-phosphate (R01641, EC 2.2.1.1). Catalysed by transketolase: tkt.
(12) D-Ribose 5-phosphate <=> D-Ribulose 5-phosphate (R01056, EC 5.3.1.6). Catalysed by ribose 5-phosphate isomerase A: rpiA (AL038_00550).
(13) From the product of step 11: D-Xylulose 5-phosphate <=> D-Ribulose 5-phosphate. D-Ribulose 5-phosphate <=> D-Xylulose 5-phosphate (R01529, EC 5.1.3.1). Catalysed by ribulose-phosphate 3-epimerase: AL038_01550.
(14) D-Ribulose 5-phosphate => D-Ribulose 1,5-bisphosphate. ATP + D-Ribulose 5-phosphate <=> ADP + D-Ribulose 1,5-bisphosphate (R01523, EC 2.7.1.19). Catalysed by phosphoribulokinase: AL038_03095.

## Reductive citrate cycle (Arnon-Buchanan cycle) (module M00173, partly present)
(1) Acetyl-CoA <=> Pyruvate. Reaction R01196 or R10866. No gene is listed for this step.
(2) Pyruvate => Phosphoenolpyruvate. ATP + Pyruvate + H2O <=> AMP + Phosphoenolpyruvate + Orthophosphate (R00199, EC 2.7.9.2). Catalysed by pyruvate, water dikinase: ppsA (AL038_10570). Alternatively: Reaction R00206 (AL038_06690), as in step 2 of module M00169.
(3) Phosphoenolpyruvate => Oxaloacetate. Orthophosphate + Oxaloacetate <=> H2O + Phosphoenolpyruvate + CO2 (R00345, EC 4.1.1.31). Catalysed by phosphoenolpyruvate carboxylase: AL038_14795.
(4) Oxaloacetate <=> (S)-Malate. Reaction R00342 (AL038_03325), as in step 10 of module M00009.
(5) (S)-Malate <=> Fumarate. Reaction R01082 (AL038_09700), as in step 9 of module M00009.
(6) Fumarate <=> Succinate. Reaction R02164 (AL038_05500, sdhB, sdhC, sdhD), as in step 8 of module M00009.
(7) Succinate <=> Succinyl-CoA. Reaction R00405 (sucD, sucC), as in step 7 of module M00009.
(8) Succinyl-CoA <=> 2-Oxoglutarate. Reaction R01197. No gene is listed for this step.
(9) 2-Oxoglutarate <=> Isocitrate. Reaction R00267 (icd), as in step 3 of module M00009.
(10) Isocitrate => cis-Aconitate. Reaction R01900 (acnB), as in step 2 of module M00009.
(11) cis-Aconitate => Citrate. Reaction R01325 (acnB), as in step 2 of module M00009.
(12) Citrate => (3S)-Citryl-CoA. Reaction R01322. No gene is listed for this step.
(13) (3S)-Citryl-CoA => Oxaloacetate + Acetyl-CoA. Reaction R00354. No gene is listed for this step.

## Serine biosynthesis, glycerate-3P => serine (module M00020, partly present)
(1) 3-Phospho-D-glycerate => 3-Phosphonooxypyruvate. Reaction R01513. No gene is listed for this step.
(2) 3-Phosphonooxypyruvate => O-Phospho-L-serine. O-Phospho-L-serine + 2-Oxoglutarate <=> 3-Phosphonooxypyruvate + L-Glutamate (R04173, EC 2.6.1.52). Catalysed by phosphoserine aminotransferase: serC (AL038_04685).
(3) O-Phospho-L-serine => L-Serine. O-Phospho-L-serine + H2O <=> L-Serine + Orthophosphate (R00582, EC 3.1.3.3). Catalysed by phosphoserine phosphatase: serB (AL038_04015).

## Further reactions
- Acetyl-CoA => Malonyl-CoA. ATP + Acetyl-CoA + HCO3- <=> ADP + Orthophosphate + Malonyl-CoA (R00742, EC 6.4.1.2). Catalysed by acetyl-CoA carboxylase, biotin carboxylase subunit: accC (AL038_13420); acetyl-CoA carboxylase carboxyl transferase subunit alpha: accA (AL038_08285); acetyl-CoA carboxylase carboxyl transferase subunit beta: AL038_13245; acetyl-CoA carboxylase biotin carboxyl carrier protein: AL038_13425.
- Propanoyl-CoA <=> L-erythro-3-Methylmalyl-CoA. Propanoyl-CoA + Glyoxylate <=> L-erythro-3-Methylmalyl-CoA (R00934, EC 4.1.3.24). Catalysed by malyl-CoA/(S)-citramalyl-CoA lyase: AL038_08990.
- (3S)-Citramalyl-CoA <=> Acetyl-CoA + Pyruvate (R00237, EC 4.1.3.25). Catalysed by malyl-CoA/(S)-citramalyl-CoA lyase: AL038_08990.
- Acetoacetyl-CoA <=> Acetyl-CoA. 2 Acetyl-CoA <=> CoA + Acetoacetyl-CoA (R00238, EC 2.3.1.9). Catalysed by acetyl-CoA C-acetyltransferase: AL038_03380, AL038_10000, AL038_13735.
- Acetoacetyl-CoA <=> (R)-3-Hydroxybutanoyl-CoA. (R)-3-Hydroxybutanoyl-CoA + NADP+ <=> Acetoacetyl-CoA + NADPH + H+ (R01977, EC 1.1.1.36). Catalysed by acetoacetyl-CoA reductase: phbB (AL038_10010).
- (R)-3-Hydroxybutanoyl-CoA <=> Crotonoyl-CoA. (R)-3-Hydroxybutanoyl-CoA <=> Crotonoyl-CoA + H2O (R03027, EC 4.2.1.55). Catalysed by 3-hydroxybutyryl-CoA dehydratase: AL038_02700.
- D-Ribulose 1,5-bisphosphate => 2-Phosphoglycolate + 3-Phospho-D-glycerate. D-Ribulose 1,5-bisphosphate + Oxygen <=> 3-Phospho-D-glycerate + 2-Phosphoglycolate (R03140, EC 4.1.1.39). Catalysed by ribulose-bisphosphate carboxylase large chain: AL038_00515; ribulose-bisphosphate carboxylase small chain: AL038_00520.
- Hydrogen peroxide => Oxygen. 2 Hydrogen peroxide <=> Oxygen + 2 H2O (R00009, EC 1.11.1.6). Catalysed by catalase: AL038_05000.
- Glycine => L-Serine. 5,10-Methylenetetrahydrofolate + Glycine + H2O <=> Tetrahydrofolate + L-Serine (R00945, EC 2.1.2.1). Catalysed by glycine hydroxymethyltransferase: AL038_08775.
- CO2 <=> Formylmethanofuran. Formylmethanofuran + 2 Oxidized ferredoxin + H2O <=> Methanofuran + 2 Reduced ferredoxin + CO2 + 2 H+ (R03015, EC 1.2.7.12). Catalysed by formylmethanofuran dehydrogenase subunit B: AL038_12605.
- Formylmethanofuran => 5-Formyl-5,6,7,8-tetrahydromethanopterin. Formylmethanofuran + 5,6,7,8-Tetrahydromethanopterin <=> Methanofuran + 5-Formyl-5,6,7,8-tetrahydromethanopterin (R03390, EC 2.3.1.101). Catalysed by formylmethanofuran--tetrahydromethanopterin N-formyltransferase: fhcD (AL038_10680).
- 5-Formyl-5,6,7,8-tetrahydromethanopterin <=> 5,10-Methenyltetrahydromethanopterin. 5,10-Methenyltetrahydromethanopterin + H2O <=> 5-Formyl-5,6,7,8-tetrahydromethanopterin + H+ (R03464, EC 3.5.4.27). Catalysed by methenyltetrahydromethanopterin cyclohydrolase: AL038_01000.
- Acetate => Acetyl-CoA. ATP + Acetate + CoA <=> AMP + Diphosphate + Acetyl-CoA (R00235, EC 6.2.1.1). Catalysed by acetyl-CoA synthetase: acs (AL038_07675).
- 10-Formyltetrahydrofolate => 5,10-Methenyltetrahydrofolate. 5,10-Methenyltetrahydrofolate + H2O <=> 10-Formyltetrahydrofolate + H+ (R01655, EC 3.5.4.9). Catalysed by methylenetetrahydrofolate dehydrogenase (NADP+) / methenyltetrahydrofolate cyclohydrolase: folD (AL038_10640).
- 5,10-Methenyltetrahydrofolate => 5,10-Methylenetetrahydrofolate. 5,10-Methylenetetrahydrofolate + NADP+ <=> 5,10-Methenyltetrahydrofolate + NADPH (R01220, EC 1.5.1.5). Catalysed by methylenetetrahydrofolate dehydrogenase (NADP+) / methenyltetrahydrofolate cyclohydrolase: folD.
- 5,10-Methylenetetrahydrofolate => 5-Methyltetrahydrofolate. 5-Methyltetrahydrofolate + NAD+ <=> 5,10-Methylenetetrahydrofolate + NADH + H+ (R07168, EC 1.5.1.54). Catalysed by methylenetetrahydrofolate reductase (NADH): metF (AL038_05355).
- Propanoyl-CoA => Propenoyl-CoA. Electron-transferring flavoprotein + Propanoyl-CoA <=> Reduced electron-transferring flavoprotein + Propenoyl-CoA (R04432, EC 1.3.8.1). Catalysed by butyryl-CoA dehydrogenase: AL038_02280.
- 3-Oxopropanoate => Acetyl-CoA. 3-Oxopropanoate + CoA + NAD+ <=> Acetyl-CoA + CO2 + NADH + H+ (R00705, EC 1.2.1.18, 1.2.1.27). Catalysed by malonate-semialdehyde dehydrogenase (acetylating) / methylmalonate-semialdehyde dehydrogenase: mmsA (AL038_17010).
- 3-Oxopropanoate => Acetyl-CoA. 3-Oxopropanoate + CoA + NADP+ <=> Acetyl-CoA + CO2 + NADPH + H+ (R00706, EC 1.2.1.18). Catalysed by malonate-semialdehyde dehydrogenase (acetylating) / methylmalonate-semialdehyde dehydrogenase: mmsA.
- Oxaloacetate => Phosphoenolpyruvate. ATP + Oxaloacetate <=> ADP + Phosphoenolpyruvate + CO2 (R00341, EC 4.1.1.49). Catalysed by phosphoenolpyruvate carboxykinase (ATP): pckA (AL038_16550).
- L-Serine => O-Acetyl-L-serine. L-Serine + Acetyl-CoA <=> O-Acetyl-L-serine + CoA (R00586, EC 2.3.1.30). Catalysed by serine O-acetyltransferase: cysE (AL038_12340), cysE (AL038_16195).
- D-Ribose 5-phosphate <=> 5-Phospho-alpha-D-ribose 1-diphosphate. ATP + D-Ribose 5-phosphate <=> AMP + 5-Phospho-alpha-D-ribose 1-diphosphate (R01049, EC 2.7.6.1). Catalysed by ribose-phosphate pyrophosphokinase: AL038_13770.
- Pyruvate => Acetyl-CoA. Pyruvate + CoA + NAD+ <=> Acetyl-CoA + CO2 + NADH + H+ (R00209, EC 1.2.1.104). Catalysed by pyruvate dehydrogenase E1 component: aceE (AL038_00885); dihydrolipoyl dehydrogenase: lpdA; pyruvate dehydrogenase E2 component (dihydrolipoyllysine-residue acetyltransferase): aceF (AL038_00880).
- Butanoyl-CoA => Crotonoyl-CoA. Butanoyl-CoA + FAD <=> FADH2 + Crotonoyl-CoA (R01175, EC 1.3.8.1). Catalysed by butyryl-CoA dehydrogenase: AL038_02280.
- 2-Oxoglutarate => Succinyl-CoA. 2-Oxoglutarate + CoA + NAD+ <=> Succinyl-CoA + CO2 + NADH + H+ (R08549, EC 1.2.1.105). Catalysed by 2-oxoglutarate dehydrogenase E1 component: AL038_03320; dihydrolipoyl dehydrogenase: lpdA; 2-oxoglutarate dehydrogenase E2 component (dihydrolipoamide succinyltransferase): odhB.
- alpha-D-Glucose 6-phosphate <=> beta-D-Fructose 6-phosphate (R02740, EC 5.3.1.9). Catalysed by glucose-6-phosphate isomerase: AL038_08870.
- L-Serine => Ammonia + Pyruvate. L-Serine <=> Pyruvate + Ammonia (R00220, EC 4.3.1.19). Catalysed by threonine dehydratase: ilvA (AL038_04175).
- Formylmethanofuran => Formate. Formylmethanofuran + H2O <=> Formate + Methanofuran (R08060, EC 1.2.7.12). Catalysed by formylmethanofuran dehydrogenase subunit B: AL038_12605.
- Formate => CO2. Formate + NAD+ <=> H+ + CO2 + NADH (R00519, EC 1.17.1.9). Catalysed by formate dehydrogenase major subunit: AL038_10585; formate dehydrogenase iron-sulfur subunit: AL038_10590; formate dehydrogenase subunit delta: AL038_10575; formate dehydrogenase subunit gamma: AL038_10595.
- 5,10-Methylenetetrahydromethanopterin => 5,10-Methenyltetrahydromethanopterin. 5,10-Methylenetetrahydromethanopterin + NADP+ <=> 5,10-Methenyltetrahydromethanopterin + NADPH (R08059, EC 1.5.1.-). Catalysed by methylene-tetrahydromethanopterin dehydrogenase: AL038_00990.
- Formaldehyde => 5,10-Methylenetetrahydromethanopterin. 5,6,7,8-Tetrahydromethanopterin + Formaldehyde <=> 5,10-Methylenetetrahydromethanopterin + H2O (R08058, EC 4.2.1.147). Catalysed by 5,6,7,8-tetrahydromethanopterin hydro-lyase: fae (AL038_08760), fae (AL038_13645).

## Modules complete in this genome
- Citrate cycle, first carbon oxidation, oxaloacetate => 2-oxoglutarate (M00010)
- Citrate cycle, second carbon oxidation, 2-oxoglutarate => oxaloacetate (M00011)
- Glyoxylate cycle (M00012)
- Glycolysis, core module involving three-carbon compounds (M00002)
- PRPP biosynthesis, ribose-5P => PRPP (M00005)
- Glycolysis (Embden-Meyerhof pathway), glucose => pyruvate (M00001)
- Citrate cycle (TCA cycle, Krebs cycle) (M00009)
- Glycine cleavage system (M00621)
- Phosphate acetyltransferase-acetate kinase pathway, acetyl-CoA => acetate (M00579)
- CAM (Crassulacean acid metabolism), dark (M00168)
- Pyruvate oxidation, pyruvate => acetyl-CoA (M00307)
- CAM (Crassulacean acid metabolism), light (M00169)
- Methylcitrate cycle (M00982)
